A KEGG organism pathway
Organism: Bacillus sp. BH072 (Prokaryotes > Bacteria > Bacilli > Bacillus)
The steps and any description are KEGG's general ones. This genome's genes are matched to them by orthology.

## Reaction sequence 1
(1) Pyruvate => (S)-2-Acetolactate. (S)-2-Acetolactate + CO2 <=> 2 Pyruvate (R00226, EC 2.2.1.6). Catalysed by acetolactate synthase I/II/III large subunit: OY17_00260, OY17_15965; acetolactate synthase I/III small subunit: OY17_15960.
(2) (S)-2-Acetolactate <=> 3-Hydroxy-3-methyl-2-oxobutanoic acid (R05071, EC 1.1.1.86). Catalysed by ketol-acid reductoisomerase: OY17_15955.
(3) 3-Hydroxy-3-methyl-2-oxobutanoic acid <=> (R)-2,3-Dihydroxy-3-methylbutanoate. (R)-2,3-Dihydroxy-3-methylbutanoate + NADP+ <=> 3-Hydroxy-3-methyl-2-oxobutanoic acid + NADPH + H+ (R04440, EC 1.1.1.86). Catalysed by ketol-acid reductoisomerase: OY17_15955.
Alternative to steps 2-3: (S)-2-Acetolactate => (R)-2,3-Dihydroxy-3-methylbutanoate. (R)-2,3-Dihydroxy-3-methylbutanoate + NADP+ <=> (S)-2-Acetolactate + NADPH + H+ (R04439, EC 1.1.1.86). Catalysed by ketol-acid reductoisomerase: OY17_15955.
(4) (R)-2,3-Dihydroxy-3-methylbutanoate => 3-Methyl-2-oxobutanoic acid. (R)-2,3-Dihydroxy-3-methylbutanoate <=> 3-Methyl-2-oxobutanoic acid + H2O (R04441, EC 4.2.1.9). Catalysed by dihydroxy-acid dehydratase: OY17_13040.
(5) 3-Methyl-2-oxobutanoic acid => L-Valine. L-Valine + 2-Oxoglutarate <=> 3-Methyl-2-oxobutanoic acid + L-Glutamate (R01214, EC 2.6.1.42). Catalysed by branched-chain amino acid aminotransferase: OY17_01535, OY17_04075.
(6) New starting compound: 2-Oxobutanoate => (S)-2-Aceto-2-hydroxybutanoate. Pyruvate + 2-Oxobutanoate <=> (S)-2-Aceto-2-hydroxybutanoate + CO2 (R08648, EC 2.2.1.6). Catalysed by acetolactate synthase I/II/III large subunit: OY17_00260, OY17_15965; acetolactate synthase I/III small subunit: OY17_15960.
(7) (S)-2-Aceto-2-hydroxybutanoate <=> (R)-3-Hydroxy-3-methyl-2-oxopentanoate (R05069, EC 1.1.1.86). Catalysed by ketol-acid reductoisomerase: OY17_15955.
(8) (R)-3-Hydroxy-3-methyl-2-oxopentanoate <=> (R)-2,3-Dihydroxy-3-methylpentanoate. (R)-2,3-Dihydroxy-3-methylpentanoate + NADP+ <=> (R)-3-Hydroxy-3-methyl-2-oxopentanoate + NADPH + H+ (R05068, EC 1.1.1.86). Catalysed by ketol-acid reductoisomerase: OY17_15955.
(9) (R)-2,3-Dihydroxy-3-methylpentanoate => (S)-3-Methyl-2-oxopentanoic acid. (R)-2,3-Dihydroxy-3-methylpentanoate <=> (S)-3-Methyl-2-oxopentanoic acid + H2O (R05070, EC 4.2.1.9). Catalysed by dihydroxy-acid dehydratase: OY17_13040.
(10) (S)-3-Methyl-2-oxopentanoic acid => L-Isoleucine. L-Isoleucine + 2-Oxoglutarate <=> (S)-3-Methyl-2-oxopentanoic acid + L-Glutamate (R02199, EC 2.6.1.42). Catalysed by branched-chain amino acid aminotransferase: OY17_01535, OY17_04075.

## Reaction sequence 2
(1) 3-Methyl-2-oxobutanoic acid + Acetyl-CoA => alpha-Isopropylmalate. alpha-Isopropylmalate + CoA <=> Acetyl-CoA + 3-Methyl-2-oxobutanoic acid + H2O (R01213, EC 2.3.3.13). Catalysed by 2-isopropylmalate synthase: OY17_15950.
(2) alpha-Isopropylmalate <=> (2R,3S)-3-Isopropylmalate. alpha-Isopropylmalate <=> 2-Isopropylmaleate + H2O (R03968, EC 4.2.1.33). Catalysed by 3-isopropylmalate/(R)-2-methylmalate dehydratase large subunit: OY17_15940; 3-isopropylmalate/(R)-2-methylmalate dehydratase small subunit: OY17_15935. Then: (2R,3S)-3-Isopropylmalate <=> 2-Isopropylmaleate + H2O (R04001, EC 4.2.1.33). Catalysed by 3-isopropylmalate/(R)-2-methylmalate dehydratase large subunit: OY17_15940; 3-isopropylmalate/(R)-2-methylmalate dehydratase small subunit: OY17_15935.
(3) (2R,3S)-3-Isopropylmalate => 4-Methyl-2-oxopentanoate. (2R,3S)-3-Isopropylmalate + NAD+ <=> (2S)-2-Isopropyl-3-oxosuccinate + NADH + H+ (R04426, EC 1.1.1.85). Catalysed by 3-isopropylmalate dehydrogenase: OY17_15945. Then: 4-Methyl-2-oxopentanoate + CO2 <=> (2S)-2-Isopropyl-3-oxosuccinate (R01652). Non-enzymatic.

## Reaction sequence 3 (genes listed for only part of it)
(1) Pyruvate => (R)-2-Methylmalate. Reaction R07399. No gene is listed for this step.
(2) (R)-2-Methylmalate => 2-Methylmaleate. (R)-2-Methylmalate <=> 2-Methylmaleate + H2O (R03896, EC 4.2.1.35). Catalysed by 3-isopropylmalate/(R)-2-methylmalate dehydratase large subunit: OY17_15940; 3-isopropylmalate/(R)-2-methylmalate dehydratase small subunit: OY17_15935.
(3) 2-Methylmaleate => D-erythro-3-Methylmalate. 2-Methylmaleate + H2O <=> D-erythro-3-Methylmalate (R03898, EC 4.2.1.35). Catalysed by 3-isopropylmalate/(R)-2-methylmalate dehydratase large subunit: OY17_15940; 3-isopropylmalate/(R)-2-methylmalate dehydratase small subunit: OY17_15935.
(4) D-erythro-3-Methylmalate => 2-Oxobutanoate. 2-Oxobutanoate + CO2 + NADH + H+ <=> D-erythro-3-Methylmalate + NAD+ (R00994, EC 1.1.1.85). Catalysed by 3-isopropylmalate dehydrogenase: OY17_15945.

## Further reactions
L-Threonine => 2-Oxobutanoate. L-Threonine <=> 2-Oxobutanoate + Ammonia (R00996, EC 4.3.1.19). Catalysed by threonine dehydratase: OY17_12995.
3-Methyl-2-oxobutanoic acid => L-Valine. L-Valine + H2O + NAD+ <=> 3-Methyl-2-oxobutanoic acid + Ammonia + NADH + H+ (R01434, EC 1.4.1.9). Catalysed by leucine dehydrogenase: OY17_14450.
(S)-3-Methyl-2-oxopentanoic acid => L-Isoleucine. L-Isoleucine + NAD+ + H2O <=> (S)-3-Methyl-2-oxopentanoic acid + Ammonia + NADH + H+ (R02196, EC 1.4.1.9). Catalysed by leucine dehydrogenase: OY17_14450.
L-Leucine <=> 4-Methyl-2-oxopentanoate. L-Leucine + H2O + NAD+ <=> 4-Methyl-2-oxopentanoate + Ammonia + NADH + H+ (R01088, EC 1.4.1.9). Catalysed by leucine dehydrogenase: OY17_14450.
L-Leucine <=> 4-Methyl-2-oxopentanoate. L-Leucine + 2-Oxoglutarate <=> 4-Methyl-2-oxopentanoate + L-Glutamate (R01090, EC 2.6.1.42). Catalysed by branched-chain amino acid aminotransferase: OY17_01535, OY17_04075.

The pathway described above: Valine, leucine and isoleucine biosynthesis - Bacillus sp. BH072
KEGG pathway bacb00290
Class: Metabolism > Amino acid metabolism

## Modules complete in this genome
Valine/isoleucine biosynthesis, pyruvate => valine / 2-oxobutanoate => isoleucine (M00019)
Isoleucine biosynthesis, threonine => 2-oxobutanoate => isoleucine (M00570)
Leucine biosynthesis, 2-oxoisovalerate => 2-oxoisocaproate (M00432)
